De Novo Triacylglycerol Biosynthesis TG(i-19:0/i-21:0/i-22:0) (SMP0107263, PW108304)

Organism: Rattus norvegicus
Category: Metabolic

Summary:
A triglyceride (TG, triacylglycerol, TAG, or triacylglyceride) is an ester derived from glycerol and three fatty acids. Triglycerides are the main constituents of body fat in humans and other animals, as well as vegetable fat. They are also present in the blood to enable the bidirectional transference of adipose fat and blood glucose from the liver, and are a major component of human skin oils (Wikipedia). De novo biosynthesis of triglycerides is also known as the phosphatidic acid pathway, and it is mainly associated with the liver and adipose tissue. All membrane-localized enzymes are coloured dark green in the image. First, dihydroxyacetone phosphate (or glycerone phosphate) from glycolysis is used by the cytosolic enzyme glycerol-3-phosphate dehydrogenase [NAD(+)] to synthesize sn-glycerol 3-phosphate. Second, the mitochondrial outer membrane enzyme glycerol-3-phosphate acyltransferase esterifies an acyl-group to the sn-1 position of sn-glycerol 3-phosphate to form 1-acyl-sn-glycerol 3-phosphate (lysophosphatidic acid or LPA). The next three steps are localized to the endoplasmic reticulum membrane. The enzyme 1-acyl-sn-glycerol-3-phosphate acyltransferase converts LPA into phosphatidic acid (1,2-diacyl-sn-glycerol 3-phosphate) by esterifying an acyl-group to the sn-2 position of the glycerol backbone. Next, magnesium-dependent phosphatidate phosphatase catalyzes the conversion of phosphatidic acid into diacylglycerol. Last, the enzyme diacylglycerol O-acyltransferase synthesizes triacylglycerol from diacylglycerol and a fatty acyl-CoA.

Steps:
1. NADH + Dihydroxyacetone phosphate + Hydrogen Ion => NAD + Glycerol 3-phosphate; enzyme: Glycerol-3-phosphate dehydrogenase [NAD(+)], cytoplasmic (Gpd1l)
2. Isononadecanoyl-CoA + Glycerol 3-phosphate => Coenzyme A + LPA(i-19:0/0:0); enzyme: Glycerol-3-phosphate acyltransferase 2, mitochondrial (Gpat2)
3. Transport: LPA(i-19:0/0:0) [Mitochondrial Outer Membrane] => LPA(i-19:0/0:0) [Endoplasmic Reticulum Membrane]
4. LPA(i-19:0/0:0) + Isoheneicosanoyl-CoA => Coenzyme A + PA(i-19:0/i-21:0); enzyme: 1-acylglycerol-3-phosphate O-acyltransferase 1
5. PA(i-19:0/i-21:0) + Water => DG(i-19:0/i-21:0/0:0) + Phosphate; enzyme: Lipin 2
6. DG(i-19:0/i-21:0/0:0) + Isodocosanoyl-CoA => Coenzyme A + TG(i-19:0/i-21:0/i-22:0); enzyme: Diacylglycerol O-acyltransferase (Dgat1)

Linked pathways:
Glycolysis via Dihydroxyacetone phosphate

Proteins:
Glycerol-3-phosphate dehydrogenase [NAD(+)] (Gpd1l, D3ZAP9); Glycerol-3-phosphate acyltransferase 2, mitochondrial (Gpat2, D3ZI76); 1-acylglycerol-3-phosphate O-acyltransferase 1; Lipin 2; Diacylglycerol O-acyltransferase 1 (Dgat1, Q9ERM3)

Metabolites:
Coenzyme A; DG(i-19:0/i-21:0/0:0); Dihydroxyacetone phosphate; Glycerol 3-phosphate; Hydrogen Ion; Isodocosanoyl-CoA; Isoheneicosanoyl-CoA; Isononadecanoyl-CoA; LPA(i-19:0/0:0); NAD; NADH; PA(i-19:0/i-21:0); Phosphate; TG(i-19:0/i-21:0/i-22:0); Water